GEM_ADVE_OB3b_sMMO (junwony/OB3b_GEM): genome-scale metabolic model of an organism or community that the file does not name
File GEM_ADVE_OB3b_sMMO.xml in the GitHub repository junwony/OB3b_GEM.

The model has 987 reactions, 949 metabolites and 759 genes. Metabolites by compartment: cytosol 925, extracellular space 24.
The model file names no subsystems; reactions are grouped by the subsystem or pathway that their identifiers have in BiGG, VMH, KEGG or MetaCyc, so a group may be only a fragment of its pathway.

Subsystems (reactions, genes):
- Reactions with no subsystem: 174, 189
- Glycerophospholipid metabolism: 87, 16
- Purine metabolism: 49, 40
- Porphyrin and chlorophyll metabolism: 41, 28
- Fatty acid biosynthesis: 33, 39
- Pyrimidine metabolism: 30, 25
- Exchange and demand reactions: 25, 0
- Glycine, serine and threonine metabolism: 23, 23
- Cysteine and methionine metabolism: 22, 20
- Valine, leucine and isoleucine degradation: 21, 25
- Phenylalanine, tyrosine and tryptophan biosynthesis: 21, 17
- Transport: 20, 32
- Arginine and proline metabolism: 19, 19
- Lipopolysaccharide biosynthesis: 18, 8
- Fatty acid elongation: 17, 11
- Glyoxylate and dicarboxylate metabolism: 16, 20
- Folate biosynthesis: 15, 9
- Nicotinate and nicotinamide metabolism: 15, 13
- Ubiquinone and other terpenoid-quinone biosynthesis: 15, 10
- Glycolysis / Gluconeogenesis: 14, 16
- Histidine metabolism: 12, 15
- Terpenoid backbone biosynthesis: 12, 6
- Alanine, aspartate and glutamate metabolism: 12, 20
- Pantothenate and CoA biosynthesis: 11, 9
- Amino sugar and nucleotide sugar metabolism: 11, 13
- Vitamin B6 metabolism: 10, 6
- Methane metabolism: 10, 20
- Riboflavin metabolism: 10, 8
- Lipopolysaccharide Biosynthesis / Recycling: 10, 0
- Valine, leucine and isoleucine biosynthesis: 9, 6
- Lysine biosynthesis: 9, 7
- Pyruvate metabolism: 9, 14
- Thiamine metabolism: 8, 7
- One carbon pool by folate: 8, 6
- Glutathione metabolism: 6, 6
- Phenylalanine metabolism: 6, 9
- Citrate cycle (TCA cycle): 6, 8
- Fructose and mannose metabolism: 5, 5
- Streptomycin biosynthesis: 5, 5
- Nitrogen metabolism: 5, 14
- Fatty Acid Degradation: 5, 12
- Sulfur metabolism: 5, 4
- Propanoate metabolism: 5, 4
- Cofactor and Prosthetic Group Biosynthesis: 4, 7
- Oxidative Phosphorylation: 4, 17
- Synthesis and degradation of ketone bodies: 4, 4
- Pentose phosphate pathway: 4, 5
- Biotin metabolism: 4, 4
- Transport, extracellular: 4, 2
- Peptidoglycan biosynthesis: 3, 3
- Carotenoid biosynthesis: 3, 4
- Carbon fixation in photosynthetic organisms: 3, 3
- beta-Alanine metabolism: 3, 10
- Tryptophan metabolism: 3, 3
- D-Glutamine and D-glutamate metabolism: 3, 3
- Naphthalene degradation: 3, 1
- Inorganic Ion Transport and Metabolism: 3, 8
- Glycerolipid metabolism: 3, 6
- Taurine and hypotaurine metabolism: 2, 2
- Transport, Inner Membrane: 2, 3
- Inositol phosphate metabolism: 2, 1
- Galactose metabolism: 2, 5
- Lysine degradation: 2, 1
- Fatty acid activation: 2, 9
- Alternate Carbon Metabolism: 2, 2
- adenosylcobalamin biosynthesis II (aerobic): 2, 1
- D-Alanine metabolism: 2, 1
- Transport, Outer Membrane Porin: 2, 2
- long-chain fatty acid activation: 2, 9
- Lipid A-core biosynthesis (E. coli K-12): 2, 0
- superpathway of chorismate metabolism: 2, 1
- (aminomethyl)phosphonate degradation: 1, 1
- Polycyclic aromatic hydrocarbon degradation: 1, 1
- poly(ribitol phosphate) wall teichoic acid biosynthesis I (B. subtilis): 1, 2
- Cyanoamino acid metabolism: 1, 1
- Vitamin B12 metabolism: 1, 1
- catechol degradation to beta-ketoadipate: 1, 1
- superpathway of phospholipid biosynthesis I (bacteria): 1, 2
- Purine and Pyrimidine Biosynthesis: 1, 1
- Pentose and glucuronate interconversions: 1, 1
- superoxide radicals degradation: 1, 1
- Starch and sucrose metabolism: 1, 2
- Dioxin degradation: 1, 1
- Oxidoreduction of electron transfer metabolites: 1, 16
- rubber biosynthesis: 1, 1
- Alanine and Aspartate Metabolism: 1, 1
- Cysteine Metabolism: 1, 1
- ATP biosynthesis: 1, 9
- Butanoate metabolism: 1, 10
- Tyrosine metabolism: 1, 2
- Transport, Vacuolar: 1, 1
- Energy Metabolism: 1, 4
- aerobic respiration I (cytochrome c): 1, 4
- Methionine and cysteine metabolism: 1, 1
- Amino acids and related molecules: 1, 1
- glycerol-3-phosphate to cytochrome bo oxidase electron transfer: 1, 1
- trehalose biosynthesis I: 1, 2
- Nucleotide Metabolism: 1, 1
- superpathway of histidine, purine, and pyrimidine biosynthesis: 1, 1
- Cofactor and Prosthetic Group Metabolism: 1, 1
- sedoheptulose bisphosphate bypass: 1, 1
- unsaturated, even numbered fatty acid beta-oxidation: 1, 0
- formaldehyde assimilation I (serine pathway): 1, 0
- Threonine and Lysine Metabolism: 1, 0
- Isoquinoline alkaloid biosynthesis: 1, 0
- Teichoic acid biosynthesis: 1, 0
- L-lysine biosynthesis I: 1, 0
- superpathway of (Kdo)2-lipid A biosynthesis: 1, 0
- ethylmalonyl-CoA pathway: 1, 1
- pyruvate fermentation to acetate and lactate I: 1, 6
- formaldehyde oxidation VI (H4MPT pathway): 1, 0
- Butirosin and neomycin biosynthesis: 1, 2
- aminopropanol phosphate biosynthesis II: 1, 0
- erythro-tetrahydrobiopterin biosynthesis I: 1, 0
- L-phenylalanine degradation I (aerobic): 1, 1
- L-valine degradation I: 1, 1
- superpathway of cytosolic glycolysis (plants), pyruvate dehydrogenase and TCA cycle: 1, 3

Biomass reaction GramNegativeBiomass auto biomass: DNA replication + 0.00309647 CoA + 0.00309647 fe3 + 0.211073 L-Threonine + 0.010648 Dianteisoheptadecanoylphosphatidylethanolamine + 0.00309647 Calomide + 0.010648 Isoheptadecanoylcardiolipin (B. subtilis) + 0.184355 L-Proline + 0.00309647 Zn2+ + 0.352233 L-Valine + 0.00309647 FAD + 0.219088 L-Glutamine + 0.00309647 Sulfate + 0.50987 Glycine + 0.241799 L-Isoleucine + 0.285438 L-Lysine + 0.246697 L-Arginine + 0.127801 L-Methionine + 0.0109243 dATP + 0.00309647 Pyridoxal phosphate + 0.0761465 L-Cysteine + 0.219088 L-Glutamate + 0.00309647 Co2+ + 0.00309647 Ca2+ + 0.00309647 GSH + 0.00309647 NADP + 0.375389 L-Leucine + 0.00309647 Riboflavin + 0.135407 GTP + 0.00309647 Tetrahydrofolate + 0.00309647 K+ + 0.00309647 5-Methyltetrahydrofolate + 0.0250106 core oligosaccharide lipid A + 0.00309647 S-Adenosyl-L-methionine + 0.00309647 Heme + 0.0908319 UTP + 0.179456 L-Serine + 0.00309647 Mn2+ + 0.00309647 TPP + 0.00309647 Cl- + RNA transcription + 0.00309647 Siroheme + 0.0211118 dGTP + 0.200831 L-Aspartate + 0.010648 Dianteisoheptadecanoylphosphatidylglycerol + 0.010648 Phosphatidylglycerol dioctadecanoyl + 0.00309647 10-Formyltetrahydrofolate + 0.00309647 Fe2+ + 0.010648 Stearoylcardiolipin (B. subtilis) + 0.00309647 Mg + 0.010648 Diisoheptadecanoylphosphatidylglycerol + 0.00309647 Putrescine + 0.010648 Anteisoheptadecanoylcardiolipin (B. subtilis) + 0.010648 Diisoheptadecanoylphosphatidylethanolamine + 0.200831 L-Asparagine + 0.0109243 TTP + 0.0250106 Bactoprenyl diphosphate + 0.0792636 L-Histidine + 0.00309647 ACP + 0.0841036 CTP + 0.0211118 dCTP + 0.154519 L-Phenylalanine + 0.427934 L-Alanine + 0.120677 L-Tyrosine + 0.00309647 NAD + 0.00309647 Cu2+ + 0.0472019 L-Tryptophan + 0.0250106 Peptidoglycan polymer (n subunits) + Protein biosynthesis + 40.1102 ATP + 0.010648 phosphatidylethanolamine dioctadecanoyl + 35.5403 H2O + 0.00033 H4MPT + 0.00309647 hemeO + 0.00309647 BIOT + 0.00309647 Ubiquinol-8 + 0.00309647 Menaquinol 8 + 0.00309647 2-Demethylmenaquinol 8 + 0.242483 PHB => Biomass + 0.00309647 apo-ACP + 0.48459 PPi + 40 H+ + 0.0250106 Peptidoglycan polymer (n-1 subunits) + 40 ADP + 39.9969 Phosphate